Galactose Degradation/Leloir Pathway (SMP0435549)

Organism: Methylococcus capsulatus
Category: Metabolite Pathway / Metabolic
Propagated by homology from SMP0000903

Summary:
The degradation of galactose, also known as Leloir pathway, requires 3 main enzymes once Beta-D-galactose has been converted to galactose through an Aldose-1-epimerase. These are: galactokinase , galactose-1-phosphate uridylyltransferase and UDP-glucose 4-epimerase. Beta-D-galactose can be uptaken from the environment through a galactose proton symporter. It can also be produced by lactose degradation involving a lactose permease to uptake lactose from the environment and a beta-galactosidase to turn lactose into Beta-D-galactose. Galactose is degraded through the following process: Beta-D-galactose is introduced into the cytoplasm through a galactose proton symporter, or it can be synthesized from an alpha lactose that is introduced into the cytoplasm through a lactose permease. Alpha lactose interacts with water through a beta-galactosidase resulting in a beta-D-glucose and beta-D-galactose. Beta-D-galactose is isomerized into D-galactose. D-Galactose undergoes phosphorylation through a galactokinase, hence producing galactose 1 phosphate. On the other side of the pathway, a gluose-1-phosphate (product of the interaction of alpha-D-glucose 6-phosphate with a phosphoglucomutase resulting in a alpha-D-glucose-1-phosphate, an isomer of Glucose 1-phosphate, or an isomer of Beta-D-glucose 1-phosphate) interacts with UTP and a hydrogen ion in order to produce a uridine diphosphate glucose. This is followed by the interaction of galactose-1-phosphate with an established amount of uridine diphosphate glucose through a galactose-1-phosphate uridylyltransferase, which in turn output a glucose-1-phosphate and a uridine diphosphate galactose. The glucose -1-phosphate is transformed into a uridine diphosphate glucose through UTP--glucose-1-phosphate uridylyltransferase. The product, uridine diphosphate glucose, can undergo a reversible reaction in which it can be turned into uridine diphosphategalactose through an UDP-glucose 4-epimerase, and so the cycle can keep going as long as more lactose or galactose is imported into the cell.